SRR9220044.asm1 (Gibbons-Lab/2021_microbiome_course_data): Pyruvate metabolism
Organism: an organism or community that the file does not name
22 reactions and 28 genes.
The model file names no subsystems; reactions are grouped by the subsystem or pathway that their identifiers have in BiGG, VMH, KEGG or MetaCyc, so a group may be only a fragment of its pathway.

reaction | equation | compartment | EC | gene rule | PMID
AADb | Acetate + ATP ⇌ Acetyl-adenylate + Diphosphate | cytosol | - | k141_133_54 | -
AADa | Acetyl-adenylate + CoA ⇌ Acetyl-CoA + AMP | cytosol | - | k141_133_54 | -
ACALD: Acetaldehyde dehydrogenase (acetylating) | Acetaldehyde + CoA + NAD+ ⇌ Acetyl-CoA + H+ + NADH | cytosol | 1.2.1.10 | k141_31_11 | -
PTAr: Phosphotransacetylase | Acetyl-CoA + Phosphate ⇌ Acetyl phosphate + CoA | cytosol | 2.3.1.8 | k141_123_7 | -
ACKr: Acetate kinase | Acetate + ATP ⇌ Acetyl phosphate + ADP | cytosol | 2.7.2.1, 2.7.2.15 | k141_205_19 | -
ACLS_d: 2-alpha-Hydroxyethylthiamine diphosphate lipoamide | Hydroxy ethyl Thiamin diphosphate + Lipoamide ⇌ S-Acetyldihydrolipoamide + Thiamine diphosphate | cytosol | - | k141_73_55 or (k141_73_55 and k141_73_56) | -
ACS: Acetyl-CoA synthetase | Acetate + ATP + CoA → Acetyl-CoA + AMP + Diphosphate | cytosol | 6.2.1.1 | k141_133_54 | -
ALR3: Aldose reductase (acetol) | Acetol cytosol + H+ + NADPH → (S)-Propane-1,2-diol + NADP+ | cytosol | - | k141_31_11 or k141_56_117 or k141_69_25 | -
L_LACD: L LACD | 2 Ferricytochrome c C42H52FeN8O6S2 + L-Lactate → 2 Ferrocytochrome c C42H53FeN8O6S2 + Pyruvate | cytosol | - | k141_146_56 | -
D3AIBT | D-3-Amino-isobutanoate + Pyruvate ⇌ 2-Methyl-3-oxopropanoate + L-Alanine | cytosol | - | - | -
LDH_D: D-lactate dehydrogenase | D-Lactate + NAD+ ⇌ H+ + NADH + Pyruvate | cytosol | 1.1.1.28 | k141_83_8 | -
PFL: Pyruvate formate lyase | CoA + Pyruvate → Acetyl-CoA + Formate | cytosol | 2.3.1.54 | k141_56_36 or k141_56_37 or (k141_56_36 and k141_56_37) | -
PFOR: Pyruvate flavodoxin oxidoreductase | CoA + Flavodoxin (oxidized) - obsolete + H+ + Pyruvate → Acetyl-CoA + CO2 + Flavodoxin (reduced) - obsolete | cytosol | 1.2.7.-, 1.2.7.1 | k141_64_27 | -
PYROX_1: Pyruvate oxidase | H+ + O2 + Phosphate + Pyruvate → Acetyl phosphate + CO2 + Hydrogen peroxide | cytosol | - | k141_127_5 | -
LacR: Lactate racemase | L-Lactate ⇌ D-Lactate | cytosol | 5.1.2.1 | k141_140_13 | -
NAabcO: Sodium transport out via ABC system | ATP [cytosol] + H2O [cytosol] + Sodium [cytosol] → ADP [cytosol] + H+ [cytosol] + Sodium [extracellular space] + Phosphate [cytosol] | several | 3.6.3.15, 3.6.3.7 | k141_3_11 or (k141_126_34 and k141_126_35 and k141_126_36 and k141_126_37 and k141_126_40) | -
OAADC: Oxaloacetate decarboxylase | H+ + Oxaloacetate → CO2 + Pyruvate | cytosol | 1.1.1.38, 1.1.1.40, 4.1.1.3 | k141_69_26 and k141_69_33 | -
OAADCS: Oxaloacetate decarboxylase sodium pump | H+ [cytosol] + 2 Sodium [cytosol] + Oxaloacetate [cytosol] → CO2 [cytosol] + 2 Sodium [periplasm] + Pyruvate [cytosol] | several | - | k141_69_26 and k141_69_33 | -
ALCD2ir: Alcohol dehydrogenase  reverse rxn  acetaldehyde   ethanol | Acetaldehyde + H+ + NADH ⇌ Ethanol + NAD+ | cytosol | 1.1.1.1, 1.1.1.71 | k141_123_24 or k141_33_18 or k141_99_62 | -
ALCD2x: Alcohol dehydrogenase (ethanol) | Ethanol + NAD+ ⇌ Acetaldehyde + H+ + NADH | cytosol | 1.1.1.1, 1.1.1.71 | k141_31_11 | -
MLG | Reduced glutathione + H+ + Methylglyoxal → S-lactoyl-glutathione | cytosol | - | k141_126_32 | -
SLGH | H2O + S-lactoyl-glutathione → Reduced glutathione + 2 H+ + D-Lactate | cytosol | - | k141_73_24 | -